One subsystem of MAG4 (Sahak212/metabolic_models), a genome-scale metabolic model of an organism or community that the file does not name: 4 reactions and 3 genes.

1. 1,2-Ethanediol:NAD+ oxidoreductase, EC 1.1.1.77
   NAD + 1,2-Ethanediol <-> H+ + NADH + Glycolaldehyde  (cytosol)
   Genes: contig_2_268460_271009 or contig_3_37497_36343 or contig_4_1163047_1161917
   KEGG R01781; MetaNetX MNXR107167

2. Propane-1,2-diol:NAD+ oxidoreductase, EC 1.1.1.77
   NAD + 1,2-Propanediol <-> H+ + NADH + L-Lactaldehyde  (cytosol)
   Genes: contig_2_268460_271009 or contig_3_37497_36343 or contig_4_1163047_1161917
   KEGG R02257; MetaNetX MNXR107413

3. (S)-Propane-1,2-diol:NAD+ oxidoreductase, EC 1.1.1.77
   NAD + (2S)-propane-1,2-diol <-> H+ + NADH + L-Lactaldehyde  (cytosol)
   Genes: contig_2_268460_271009 or contig_3_37497_36343 or contig_4_1163047_1161917

4. (R)-Propane-1,2-diol:NAD+ oxidoreductase, EC 1.1.1.77
   NAD + (R)-1,2-Propanediol <-> H+ + NADH + D-Lactaldehyde  (cytosol)
   Genes: contig_2_268460_271009 or contig_3_37497_36343 or contig_4_1163047_1161917
   KEGG R03080; MetaNetX MNXR95713

Genes: contig_2_268460_271009, contig_3_37497_36343, contig_4_1163047_1161917

Subsystem: ethylene glycol degradation